Path2Models BMID000000141318: Ubiquinone and other terpenoid-quinone biosynthesis
Organism: Rickettsia prowazekii str. BuV67-CWPP
19 reactions and 9 genes.
The model assigns no subsystems; reactions are grouped by the KEGG pathway of their KEGG reaction, so a group may be only a fragment of its pathway. Arrows are two-way because the pipeline did not curate directions.

reaction | equation | compartment | EC | gene rule | PMID
MNXR3953_i: S-adenosyl-L-methionine:3-(all-trans-octaprenyl)benzene-1,2-diol 2-O-methyltransferase | H(+) + 2-methoxy-6-(all-trans-octaprenyl)phenol + S-adenosyl-L-homocysteine ⇌ S-adenosyl-L-methionine + 3-(all-trans-octaprenyl)benzene-1,2-diol | intracellular | 2.1.1.222, 2.1.1.64 | MA1_02985 | -
MNXR15867_i: R04987 | 3-(all-trans-octaprenyl)benzene-1,2-diol + H2O + NADP(+) ⇌ H(+) + 2-octaprenylphenol + dioxygen + NADPH | intracellular | 1.14.13.- | MA1_03255 | -
MNXR3978_i: 3-octaprenyl-4-hydroxybenzoate carboxy-lyase | H(+) + 4-hydroxy-3-octaprenylbenzoate ⇌ CO(2) + 2-octaprenylphenol | intracellular | 4.1.1.- | MA1_02595 or MA1_03970 | -
MNXR59754_i: 4-hydroxy-3-polyprenylbenzoate carboxy-lyase | H(+) + 4-Hydroxy-3-polyprenylbenzoate ⇌ CO(2) + 2-Polyprenylphenol | intracellular | 4.1.1.- | MA1_02595 or MA1_03970 | -
MNXR18370_i: 2-polyprenylphenol,NADPH:oxygen oxidoreductase (6-hydroxylating) | H2O + NADP(+) + 2-Polyprenyl-6-hydroxyphenol ⇌ H(+) + dioxygen + 2-Polyprenylphenol + NADPH | intracellular | - | MA1_03255 | -
MNXR60918_i: R08775 | H2O + NADP(+) + 2-Polyprenyl-3-methyl-5-hydroxy-6-methoxy-1,4-benzoquinone ⇌ H(+) + dioxygen + NADPH + 2-Polyprenyl-3-methyl-6-methoxy-1,4-benzoquinone | intracellular | 1.14.13.- | MA1_00925 | -
MNXR60917_i: R08774 | S-adenosyl-L-homocysteine + 2-Polyprenyl-3-methyl-6-methoxy-1,4-benzoquinone ⇌ S-adenosyl-L-methionine + 2-Polyprenyl-6-methoxy-1,4-benzoquinone | intracellular | 2.1.1.201 | MA1_03260 | -
MNXR18374_i: R08773 | H2O + 2-Polyprenyl-6-methoxy-1,4-benzoquinone ⇌ dioxygen + 2-Polyprenyl-6-methoxyphenol | intracellular | 1.14.13.- | MA1_02680 | -
MNXR18371_i: S-adenosyl-L-methionine:3-polyprenylcatechol 1-O-methyltransferase | H(+) + S-adenosyl-L-homocysteine + 2-Polyprenyl-6-methoxyphenol ⇌ S-adenosyl-L-methionine + 2-Polyprenyl-6-hydroxyphenol | intracellular | 2.1.1.222 | MA1_02985 | -
MNXR60921_i: R08781 | S-adenosyl-L-homocysteine + Ubiquinone ⇌ S-adenosyl-L-methionine + 2-Polyprenyl-3-methyl-5-hydroxy-6-methoxy-1,4-benzoquinone | intracellular | 2.1.1.114, 2.1.1.64 | MA1_02985 | -
MNXR59897_i: R05614 | H(+) + S-adenosyl-L-homocysteine + Ubiquinone-8 ⇌ S-adenosyl-L-methionine + 5-hydroxy-6-methoxy-3-methyl-2-octaprenyl-1,4-benzoquinone | intracellular | 2.1.1.64 | MA1_02985 | -
MNXR60302_i: R06859 | H(+) + Phylloquinone + S-adenosyl-L-homocysteine ⇌ S-adenosyl-L-methionine + demethylphylloquinone | intracellular | 2.1.1.163 | MA1_03260 | -
MNXR59755_i: S-adenosyl-L-methione:demethylmenaquinone methyltransferase | H(+) + S-adenosyl-L-homocysteine + Menaquinone ⇌ S-adenosyl-L-methionine + 2-Demethylmenaquinone | intracellular | 2.1.1.163 | MA1_03260 | -
MNXR56039_i: methyltransferase | H(+) + S-adenosyl-L-homocysteine + 2-Octaprenyl-3-methyl-6-methoxy-1,4-benzoquinone ⇌ S-adenosyl-L-methionine + 6-methoxy-2-octaprenyl-1,4-benzoquinone | intracellular | 2.1.1.163, 2.1.1.201 | MA1_03260 | -
MNXR36135_i: R04989 | 2-methoxy-6-(all-trans-octaprenyl)phenol + dioxygen + NADPH ⇌ 6-methoxy-2-octaprenyl-1,4-benzoquinone + H2O + NADP(+) | intracellular | 1.14.13.- | MA1_02680 | -
MNXR59753_i: R04984 | H(+) + H2O + NADP(+) + 2-Hexaprenyl-3-methyl-5-hydroxy-6-methoxy-1,4-benzoquinone ⇌ H(+) + dioxygen + NADPH + 2-Hexaprenyl-3-methyl-6-methoxy-1,4-benzoquinone | intracellular | 1.14.13.- | MA1_00925 | -
MNXR32524_i: L-tyrosine:2-oxoglutarate aminotransferase | 2-oxoglutarate + L-tyrosine zwitterion ⇌ 3-(4-hydroxyphenyl)pyruvate + L-glutamate | intracellular | 2.6.1.1, 2.6.1.5, 2.6.1.57, 2.6.1.9 | MA1_00430 | -
MNXR59756_i: Polyisopentenylpyrolinate:4-hydroxybenzoate nonaprenyltransferase | H(+) + diphosphate(3-) + 4-Hydroxy-3-polyprenylbenzoate ⇌ 4-hydroxybenzoate + all-trans-Polyprenyl diphosphate | intracellular | 2.5.1.-, 2.5.1.39 | MA1_03290 | -
MNXR55621_i: all-trans-octaprenyl-diphosphate:4-hydroxybenzoate 3-octaprenyltransferase | 4-hydroxybenzoate + all-trans-Octaprenyl diphosphate ⇌ diphosphate(3-) + 4-hydroxy-3-octaprenylbenzoate | intracellular | 2.5.1.-, 2.5.1.39 | MA1_03290 | -

Genes: MA1_02985, MA1_03255, MA1_02595, MA1_03970, MA1_03290, MA1_03260, MA1_00925, MA1_02680, MA1_00430